Metabolic pathways - Clostridium cochlearium (part 3 of 4)
KEGG pathway ccoh01100
Organism: Clostridium cochlearium (Prokaryotes > Bacteria > Clostridia > Clostridium)
Derived from the reference map by orthology, which does not show that the pathway is active here.

Further reactions:
- Butanoyl-CoA <=> Crotonoyl-CoA. Butanoyl-CoA + FAD <=> FADH2 + Crotonoyl-CoA (R01175, EC 1.3.8.1). Catalysed by butyryl-CoA dehydrogenase: SAMEA4530647_1847, SAMEA4530647_1850, SAMEA4530647_2130.
- Crotonoyl-CoA <=> (S)-3-Hydroxybutanoyl-CoA. (S)-3-Hydroxybutanoyl-CoA <=> Crotonoyl-CoA + H2O (R03026, EC 4.2.1.150). Catalysed by short-chain-enoyl-CoA hydratase: echA8 (SAMEA4530647_2131).
- Acetoacetyl-CoA <=> Acetyl-CoA. 2 Acetyl-CoA <=> CoA + Acetoacetyl-CoA (R00238, EC 2.3.1.9). Catalysed by acetyl-CoA C-acetyltransferase: thlA.
- Fumarate <=> (S)-Malate. (S)-Malate <=> Fumarate + H2O (R01082, EC 4.2.1.2). Catalysed by fumarate hydratase subunit alpha: ttdA (SAMEA4530647_2258); fumarate hydratase subunit beta: fumB (SAMEA4530647_2257).
- Propanal <=> Propanoyl-CoA. Propanal + NAD+ + CoA <=> Propanoyl-CoA + NADH + H+ (R09097, EC 1.2.1.87). Catalysed by propionaldehyde dehydrogenase: sucD (SAMEA4530647_0801).
- Pyruvate <=> Phosphoenolpyruvate. ATP + Pyruvate + Orthophosphate <=> AMP + Phosphoenolpyruvate + Diphosphate (R00206, EC 2.7.9.1). Catalysed by pyruvate, orthophosphate dikinase: ppdK (SAMEA4530647_1780).
- Pyruvate <=> Oxaloacetate. ATP + Pyruvate + HCO3- <=> ADP + Orthophosphate + Oxaloacetate (R00344, EC 6.4.1.1). Catalysed by pyruvate carboxylase: cfiB (SAMEA4530647_1906).
- 2-Oxoglutarate <=> L-Glutamate. L-Glutamate + NADP+ + H2O <=> 2-Oxoglutarate + Ammonia + NADPH + H+ (R00248, EC 1.4.1.13). Catalysed by glutamate synthase (NADPH) small chain: gltD_1 (SAMEA4530647_2124).
- L-Glutamate <=> L-threo-3-Methylaspartate. L-threo-3-Methylaspartate <=> L-Glutamate (R00262, EC 5.4.99.1). Catalysed by methylaspartate mutase sigma subunit: mutS_3 (SAMEA4530647_2262); methylaspartate mutase epsilon subunit: mutE (SAMEA4530647_2260).
- L-threo-3-Methylaspartate <=> Mesaconate. L-threo-3-Methylaspartate <=> Mesaconate + Ammonia (R03696, EC 4.3.1.2). Catalysed by methylaspartate ammonia-lyase: SAMEA4530647_2259.
- 7,8-Dihydroneopterin 3'-triphosphate <=> 7,8-Dihydroneopterin. 7,8-Dihydroneopterin 3'-triphosphate + 3 H2O <=> 7,8-Dihydroneopterin + 3 Orthophosphate (R04620, EC 3.1.3.1). Catalysed by alkaline phosphatase: phoB (SAMEA4530647_0540).
- Dihydropteroate <=> Dihydrofolate. ATP + Dihydropteroate + L-Glutamate <=> ADP + Orthophosphate + Dihydrofolate (R02237, EC 6.3.2.12, 6.3.2.17). Catalysed by dihydrofolate synthase / folylpolyglutamate synthase: fgs (SAMEA4530647_1976).
- 5'-Methylthioadenosine <=> 5-Methylthio-D-ribose. 5'-Methylthioadenosine + H2O <=> Adenine + 5-Methylthio-D-ribose (R01401, EC 3.2.2.9). Catalysed by adenosylhomocysteine nucleosidase: mtnN.
- 3-Methyl-2-oxobutanoic acid <=> L-Valine. L-Valine + 2-Oxoglutarate <=> 3-Methyl-2-oxobutanoic acid + L-Glutamate (R01214, EC 2.6.1.42). Catalysed by branched-chain amino acid aminotransferase: ilvE (SAMEA4530647_1523).
- (S)-3-Methyl-2-oxopentanoic acid <=> L-Isoleucine. L-Isoleucine + 2-Oxoglutarate <=> (S)-3-Methyl-2-oxopentanoic acid + L-Glutamate (R02199, EC 2.6.1.42). Catalysed by branched-chain amino acid aminotransferase: ilvE.
- L-Histidinol phosphate <=> L-Histidinol. L-Histidinol phosphate + H2O <=> L-Histidinol + Orthophosphate (R03013, EC 3.1.3.15). Catalysed by histidinol-phosphatase (PHP family): SAMEA4530647_0869.
- D-Glycerate <=> 2-Phospho-D-glycerate. D-Glycerate + ATP <=> 2-Phospho-D-glycerate + ADP (R08572, EC 2.7.1.165). Catalysed by glycerate 2-kinase: glxK (SAMEA4530647_0592).
- alpha-D-Glucose 6-phosphate <=> beta-D-Glucose 6-phosphate (R02739, EC 5.3.1.9). Catalysed by glucose-6-phosphate isomerase: pgi.
- Glycine <=> Ammonia. Glycine + Tetrahydrofolate + NAD+ <=> 5,10-Methylenetetrahydrofolate + Ammonia + CO2 + NADH + H+ (R01221, EC 1.4.1.27). Catalysed by dihydrolipoyl dehydrogenase: pdhD.
- Uridine <=> alpha-D-Ribose 1-phosphate. Uridine + Orthophosphate <=> Uracil + alpha-D-Ribose 1-phosphate (R01876, EC 2.4.2.2). Catalysed by pyrimidine-nucleoside phosphorylase: pdp (SAMEA4530647_1746).
- L-Tyrosine <=> Iminoglycine. L-Tyrosine + S-Adenosyl-L-methionine + Reduced acceptor <=> Iminoglycine + 4-Cresol + 5'-Deoxyadenosine + L-Methionine + Acceptor (R10246, EC 4.1.99.19). Catalysed by 2-iminoacetate synthase: thiH_1 (SAMEA4530647_1147).
- N-Succinyl-LL-2,6-diaminoheptanedioate <=> LL-2,6-Diaminoheptanedioate. N-Succinyl-LL-2,6-diaminoheptanedioate + H2O <=> Succinate + LL-2,6-Diaminoheptanedioate (R02734, EC 3.5.1.18). Catalysed by succinyl-diaminopimelate desuccinylase: SAMEA4530647_1708.
- (3S)-3-Hydroxyadipyl-CoA <=> 3-Oxoadipyl-CoA. (3S)-3-Hydroxyadipyl-CoA + NAD+ <=> 3-Oxoadipyl-CoA + NADH + H+ (R06941, EC 1.1.1.157). Catalysed by 3-hydroxybutyryl-CoA dehydrogenase: fadB2 (SAMEA4530647_2127).
- Nicotinate D-ribonucleotide <=> Deamino-NAD+. ATP + Nicotinate D-ribonucleotide <=> Diphosphate + Deamino-NAD+ (R03005, EC 2.7.7.18). Catalysed by nicotinate-nucleotide adenylyltransferase: nadD (SAMEA4530647_1818).
- Deamino-NAD+ <=> NAD+. ATP + Deamino-NAD+ + L-Glutamine + H2O <=> AMP + Diphosphate + NAD+ + L-Glutamate (R00257, EC 6.3.5.1). Catalysed by NAD+ synthase (glutamine-hydrolysing): nadE (SAMEA4530647_0569).
- ADP <=> dADP. dADP + Thioredoxin disulfide + H2O <=> Thioredoxin + ADP (R02017, EC 1.17.4.1). Catalysed by ribonucleoside-diphosphate reductase alpha chain: nrdE.
- GDP <=> dGDP. dGDP + Thioredoxin disulfide + H2O <=> GDP + Thioredoxin (R02019, EC 1.17.4.1). Catalysed by ribonucleoside-diphosphate reductase alpha chain: nrdE.
- CDP <=> dCDP. dCDP + Thioredoxin disulfide + H2O <=> Thioredoxin + CDP (R02024, EC 1.17.4.1). Catalysed by ribonucleoside-diphosphate reductase alpha chain: nrdE.
- L-Leucine <=> 4-Methyl-2-oxopentanoate. L-Leucine + 2-Oxoglutarate <=> 4-Methyl-2-oxopentanoate + L-Glutamate (R01090, EC 2.6.1.42). Catalysed by branched-chain amino acid aminotransferase: ilvE.
- Oxaloacetate <=> L-Aspartate. L-Aspartate + 2-Oxoglutarate <=> Oxaloacetate + L-Glutamate (R00355, EC 2.6.1.1). Catalysed by aspartate aminotransferase: SAMEA4530647_1114, SAMEA4530647_1129.
- Anthraniloyl-CoA <=> 2-Methylquinolin-4-ol. Anthraniloyl-CoA + 2 Malonyl-CoA <=> 2-Methylquinolin-4-ol + 3 CO2 + 3 CoA (R12049, EC 2.3.1.-). Catalysed by acyl carrier protein: acpP_1 (SAMEA4530647_1057), acpP_2 (SAMEA4530647_2438).
- Nitrogen <=> Ammonia. 16 ATP + Nitrogen + 8 Reduced ferredoxin + 8 H+ + 16 H2O <=> 16 Orthophosphate + 16 ADP + 8 Oxidized ferredoxin + 2 Ammonia + Hydrogen (R05185, EC 1.18.6.1). Catalysed by nitrogenase iron protein NifH: nifH1 (SAMEA4530647_1220).
- CO2 <=> CO. CO + H2O + 2 Oxidized ferredoxin <=> CO2 + 2 Reduced ferredoxin + 2 H+ (R07157, EC 1.2.7.4). Catalysed by anaerobic carbon-monoxide dehydrogenase catalytic subunit: cooS1_1 (SAMEA4530647_0946).
- IMP <=> Inosine. IMP + H2O <=> Inosine + Orthophosphate (R01126, EC 3.1.3.5). Catalysed by 5'/3'-nucleotidase: surE; 5'-nucleotidase / UDP-sugar diphosphatase: yhcR.
- AMP <=> Adenosine. AMP + H2O <=> Adenosine + Orthophosphate (R00183, EC 3.1.3.5). Catalysed by 5'/3'-nucleotidase: surE; 5'-nucleotidase / UDP-sugar diphosphatase: yhcR.
- Inosine <=> Hypoxanthine. Inosine + Orthophosphate <=> Hypoxanthine + alpha-D-Ribose 1-phosphate (R01863, EC 2.4.2.1). Catalysed by purine-nucleoside phosphorylase: punA; purine-nucleoside phosphorylase: deoD.
- Thiamin monophosphate <=> Thiamine. Thiamin monophosphate + H2O <=> Thiamine + Orthophosphate (R02135, EC 3.1.3.1, 3.1.3.100). Catalysed by alkaline phosphatase: phoB; ribosome biogenesis GTPase / thiamine phosphate phosphatase: rsgA (SAMEA4530647_1039).
- Thiamine <=> Thiamin diphosphate. ATP + Thiamine <=> AMP + Thiamin diphosphate (R00619, EC 2.7.6.2). Catalysed by thiamine pyrophosphokinase: thiN (SAMEA4530647_1041).
- UDP-N-acetyl-alpha-D-glucosamine <=> UDP-2-acetamido-2,6-dideoxy-beta-L-arabino-hexos-4-ulose. UDP-N-acetyl-alpha-D-glucosamine <=> UDP-2-acetamido-2,6-dideoxy-beta-L-arabino-hexos-4-ulose + H2O (R09697, EC 4.2.1.115). Catalysed by UDP-N-acetylglucosamine 4,6-dehydratase: capD_1 (SAMEA4530647_1494).
- Dethiobiotin <=> Biotin. Dethiobiotin + Sulfur donor + 2 S-Adenosyl-L-methionine + 2 e- + 2 H+ <=> Biotin + 2 L-Methionine + 2 5'-Deoxyadenosine (R01078, EC 2.8.1.6). Catalysed by biotin synthase: thiH_2 (SAMEA4530647_1148).
- L-Threonine <=> 2-Oxobutanoate. L-Threonine <=> 2-Oxobutanoate + Ammonia (R00996, EC 4.3.1.19). Catalysed by threonine dehydratase: tdcB (SAMEA4530647_2325).
- Ammonia <=> L-Glutamine. ATP + L-Glutamate + Ammonia <=> ADP + Orthophosphate + L-Glutamine (R00253, EC 6.3.1.2). Catalysed by glutamine synthetase: glnA (SAMEA4530647_2400).
- 2,4-Bis(acetamido)-2,4,6-trideoxy-beta-L-altropyranose <=> Pseudaminic acid. 2,4-Bis(acetamido)-2,4,6-trideoxy-beta-L-altropyranose + Phosphoenolpyruvate + H2O <=> Pseudaminic acid + Orthophosphate (R09841, EC 2.5.1.97). Catalysed by pseudaminic acid synthase: spsE (SAMEA4530647_1491).
- (2R)-O-Phospho-3-sulfolactate <=> (2R)-3-Sulfolactate. (2R)-O-Phospho-3-sulfolactate + H2O <=> (2R)-3-Sulfolactate + Orthophosphate (R05789, EC 3.1.3.71). Catalysed by 2-phosphosulfolactate phosphatase: comB (SAMEA4530647_2393).
- L-Tyrosine <=> 3-(4-Hydroxyphenyl)pyruvate. L-Tyrosine + 2-Oxoglutarate <=> 3-(4-Hydroxyphenyl)pyruvate + L-Glutamate (R00734, EC 2.6.1.1). Catalysed by aspartate aminotransferase: SAMEA4530647_1114, SAMEA4530647_1129.
- Propanoyl-CoA <=> Propenoyl-CoA. Electron-transferring flavoprotein + Propanoyl-CoA <=> Reduced electron-transferring flavoprotein + Propenoyl-CoA (R04432, EC 1.3.8.1). Catalysed by butyryl-CoA dehydrogenase: SAMEA4530647_1847, SAMEA4530647_1850, SAMEA4530647_2130.
- L-Serine <=> Pyruvate. L-Serine <=> Pyruvate + Ammonia (R00220, EC 4.3.1.17, 4.3.1.19). Catalysed by L-serine dehydratase: sdhB (SAMEA4530647_1743), sdhA (SAMEA4530647_1744); threonine dehydratase: tdcB.
- Decaprenol phosphate + UDP-N-acetyl-D-glucosamine <=> GlcNAc-pyrophosphoryldecaprenol. UDP-N-acetyl-D-glucosamine + Decaprenol phosphate <=> UMP + GlcNAc-pyrophosphoryldecaprenol (R12075, EC 2.7.8.35). Catalysed by UDP-GlcNAc:undecaprenyl-phosphate/decaprenyl-phosphate GlcNAc-1-phosphate transferase: wecA (SAMEA4530647_0167).
- S-Adenosyl-L-methionine <=> S-Adenosyl-L-homocysteine. S-Adenosyl-L-methionine + DNA cytosine <=> S-Adenosyl-L-homocysteine + 5-Methylcytosine in DNA (R04858, EC 2.1.1.37). Catalysed by DNA (cytosine-5)-methyltransferase 1: hhaIM (SAMEA4530647_1687).
- AMP <=> ADP. ATP + AMP <=> 2 ADP (R00127, EC 2.7.4.3). Catalysed by adenylate kinase: adk (SAMEA4530647_2280).
- UMP <=> UDP. ATP + UMP <=> ADP + UDP (R00158, EC 2.7.4.22). Catalysed by uridylate kinase: pyrH (SAMEA4530647_1080).
- Sulfite <=> Hydrogen sulfide. Hydrogen sulfide + 3 NADP+ + 3 H2O <=> Sulfite + 3 NADPH + 3 H+ (R00858, EC 1.8.1.2). Catalysed by anaerobic sulfite reductase subunit C: SAMEA4530647_2184; anaerobic sulfite reductase subunit A: SAMEA4530647_2186; anaerobic sulfite reductase subunit B: pyrK_3 (SAMEA4530647_2185).
- Dihydrolipoylprotein <=> Lipoylprotein. Dihydrolipoylprotein + NAD+ <=> Lipoylprotein + NADH + H+ (R03815, EC 1.8.1.4). Catalysed by dihydrolipoyl dehydrogenase: pdhD.
- UDP-alpha-D-galactose <=> UDP-glucose. UDP-glucose <=> UDP-alpha-D-galactose (R00291, EC 5.1.3.2). Catalysed by UDP-glucose 4-epimerase: galE (SAMEA4530647_0716).
- 1-Acyl-sn-glycerol 3-phosphate <=> Phosphatidate. Phosphatidate + CoA <=> 1-Acyl-sn-glycerol 3-phosphate + Acyl-CoA (R02241, EC 2.3.1.51). Catalysed by 1-acyl-sn-glycerol-3-phosphate acyltransferase: SAMEA4530647_0221, plsC (SAMEA4530647_0447).
- (S)-1-Pyrroline-5-carboxylate <=> L-Proline. L-Proline + NAD+ <=> (S)-1-Pyrroline-5-carboxylate + NADH + H+ (R01248, EC 1.5.1.2). Catalysed by pyrroline-5-carboxylate reductase: proC.
- N-Acetylmuramic acid 6-phosphate <=> N-Acetylmuramate. N-Acetylmuramic acid 6-phosphate + H2O <=> N-Acetylmuramate + Orthophosphate (R11785, EC 3.1.3.105). Catalysed by N-acetyl-D-muramate 6-phosphate phosphatase: SAMEA4530647_0188.
- 3-Phospho-D-glycerate <=> 3-Phosphonooxypyruvate. 3-Phospho-D-glycerate + NAD+ <=> 3-Phosphonooxypyruvate + NADH + H+ (R01513, EC 1.1.1.95). Catalysed by D-3-phosphoglycerate dehydrogenase / 2-oxoglutarate reductase: serA (SAMEA4530647_0585).
- Chorismate <=> Prephenate (R01715, EC 5.4.99.5). Catalysed by chorismate mutase: aroH (SAMEA4530647_1135); chorismate mutase: pheB (SAMEA4530647_2462).
- Phenylpyruvate <=> L-Phenylalanine. L-Phenylalanine + 2-Oxoglutarate <=> Phenylpyruvate + L-Glutamate (R00694, EC 2.6.1.1). Catalysed by aspartate aminotransferase: SAMEA4530647_1114, SAMEA4530647_1129.
- L-Histidine <=> D-Histidine (R12313, EC 5.1.1.24). Catalysed by histidine racemase: SAMEA4530647_1986.
- D-Glucose 1-phosphate <=> D-Glucose 6-phosphate (R08639, EC 5.4.2.2). Catalysed by phosphoglucomutase: pgcA; phosphomannomutase / phosphoglucomutase: algC.
- UDP-N-acetyl-alpha-D-glucosamine <=> UDP-N-acetyl-D-mannosamine (R00420, EC 5.1.3.14). Catalysed by UDP-N-acetylglucosamine 2-epimerase (non-hydrolysing): mnaA (SAMEA4530647_0168).
- Ubiquinone + NADH + H+ => Ubiquinol + NAD+. Ubiquinone + NADH + H+ + 4 H+ <=> Ubiquinol + NAD+ + 4 H+ (R11945, EC 7.1.1.2). Catalysed by NADH-quinone oxidoreductase subunit E: nuoE (SAMEA4530647_1736); NADH-quinone oxidoreductase subunit F: nqo1 (SAMEA4530647_1737); NADH-quinone oxidoreductase subunit G: SAMEA4530647_1738.
- D-Ribose 5-phosphate <=> 5-Phospho-alpha-D-ribose 1-diphosphate. ATP + D-Ribose 5-phosphate <=> AMP + 5-Phospho-alpha-D-ribose 1-diphosphate (R01049, EC 2.7.6.1). Catalysed by ribose-phosphate pyrophosphokinase: prs (SAMEA4530647_2384).
- 2-Oxoadipate <=> Glutaryl-CoA. 2-Oxoadipate + CoA + NAD+ <=> Glutaryl-CoA + CO2 + NADH + H+ (R01933, EC 1.2.1.-). Catalysed by dihydrolipoyl dehydrogenase: pdhD.
- Malonyl-[acyl-carrier protein] + Hexadecanoyl-[acp] <=> 3-Oxostearoyl-[acp]. Hexadecanoyl-[acp] + Malonyl-[acyl-carrier protein] <=> 3-Oxostearoyl-[acp] + Acyl-carrier protein + CO2 (R07762, EC 2.3.1.179). Catalysed by 3-oxoacyl-[acyl-carrier-protein] synthase II: fabF.
- 3-Oxostearoyl-[acp] <=> (3R)-3-Hydroxyoctadecanoyl-[acyl-carrier protein]. 3-Oxostearoyl-[acp] + NADPH + H+ <=> (3R)-3-Hydroxyoctadecanoyl-[acyl-carrier protein] + NADP+ (R07763, EC 1.1.1.100). Catalysed by 3-oxoacyl-[acyl-carrier protein] reductase: fabG_1, fabG_2.
- (3R)-3-Hydroxyoctadecanoyl-[acyl-carrier protein] <=> (2E)-Octadecenoyl-[acp]. (3R)-3-Hydroxyoctadecanoyl-[acyl-carrier protein] <=> (2E)-Octadecenoyl-[acp] + H2O (R07764, EC 2.3.1.-, 4.2.1.-). Catalysed by 3-hydroxyacyl-[acyl-carrier-protein] dehydratase: fabZ.
- (2E)-Octadecenoyl-[acp] <=> Octadecanoyl-[acyl-carrier protein]. (2E)-Octadecenoyl-[acp] + NADH + H+ <=> Octadecanoyl-[acyl-carrier protein] + NAD+ (R07765, EC 1.3.1.9). Catalysed by enoyl-[acyl-carrier protein] reductase II: SAMEA4530647_2437.
- CoA <=> Acyl-carrier protein. CoA + Apo-[acyl-carrier protein] <=> Adenosine 3',5'-bisphosphate + Acyl-carrier protein (R01625, EC 2.7.8.7). Catalysed by holo-[acyl-carrier protein] synthase: acpS (SAMEA4530647_2215).
- Acetoacetyl-CoA <=> (S)-3-Hydroxybutanoyl-CoA. (S)-3-Hydroxybutanoyl-CoA + NADP+ <=> Acetoacetyl-CoA + NADPH + H+ (R01976, EC 1.1.1.157). Catalysed by 3-hydroxybutyryl-CoA dehydrogenase: fadB2.
- Propanoyl-CoA <=> Propanoyl phosphate. Propanoyl-CoA + Orthophosphate <=> Propanoyl phosphate + CoA (R00921, EC 2.3.1.8). Catalysed by phosphate acetyltransferase: eutD; putative phosphotransacetylase: pduL.
- Fumarate <=> L-Aspartate. L-Aspartate <=> Fumarate + Ammonia (R00490, EC 4.3.1.1). Catalysed by aspartate ammonia-lyase: aspA (SAMEA4530647_0679).
- L-Glutamate <=> L-Glutamine. L-Glutamine + H2O <=> L-Glutamate + Ammonia (R00256, EC 3.5.1.2). Catalysed by glutaminase: glsA (SAMEA4530647_0460).
- L-Glutamate <=> D-Glutamate (R00260, EC 5.1.1.3). Catalysed by glutamate racemase: murI (SAMEA4530647_0118), SAMEA4530647_0266.
- 2-Oxoglutarate <=> L-Glutamate. 2 L-Glutamate + NADP+ <=> L-Glutamine + 2-Oxoglutarate + NADPH + H+ (R00114, EC 1.4.1.13). Catalysed by glutamate synthase (NADPH) small chain: gltD_1.
- 2-Oxoglutarate <=> L-Glutamate. L-Glutamate + NAD+ + H2O <=> 2-Oxoglutarate + Ammonia + NADH + H+ (R00243, EC 1.4.1.2). Catalysed by glutamate dehydrogenase: SAMEA4530647_1117.
- (4R)-4-Hydroxy-2-oxoglutarate <=> L-erythro-4-Hydroxyglutamate. L-erythro-4-Hydroxyglutamate + 2-Oxoglutarate <=> (4R)-4-Hydroxy-2-oxoglutarate + L-Glutamate (R05052, EC 2.6.1.1). Catalysed by aspartate aminotransferase: SAMEA4530647_1114, SAMEA4530647_1129.
- Pyridoxine <=> Pyridoxine phosphate. ATP + Pyridoxine <=> ADP + Pyridoxine phosphate (R01909, EC 2.7.1.35). Catalysed by pyridoxine kinase: pdxY (SAMEA4530647_0392).
- Glycine <=> L-Threonine. L-Threonine <=> Glycine + Acetaldehyde (R00751, EC 4.1.2.48). Catalysed by threonine aldolase: ltaA (SAMEA4530647_0862).
- Ammonia <=> Hydroxylamine. Ammonia + NAD+ + H2O <=> Hydroxylamine + NADH + H+ (R00143, EC 1.7.99.1). Catalysed by hydroxylamine reductase: hcp_1 (SAMEA4530647_0267), hcp_2 (SAMEA4530647_1625).
- Ammonia <=> Carbamoyl phosphate. ATP + Ammonia + HCO3- <=> ADP + Carbamoyl phosphate + H2O (R00150, EC 2.7.2.2). Catalysed by carbamate kinase: arcC1 (SAMEA4530647_2224).
- L-Aspartate <=> D-Aspartate (R00491, EC 5.1.1.13). Catalysed by aspartate racemase: SAMEA4530647_0678.
- Pyruvate <=> Acetyl-CoA. Acetyl-CoA + Formate <=> CoA + Pyruvate (R00212, EC 2.3.1.54). Catalysed by formate C-acetyltransferase: pflB (SAMEA4530647_2170).
- Pyruvate <=> (S)-Lactate. (S)-Lactate + NAD+ <=> Pyruvate + NADH + H+ (R00703, EC 1.1.1.27). Catalysed by L-lactate dehydrogenase: ldh (SAMEA4530647_1755).
- Pyruvate <=> L-Cysteine. L-Cysteine + H2O <=> Hydrogen sulfide + Pyruvate + Ammonia (R00782, EC 4.4.1.13). Catalysed by cysteine-S-conjugate beta-lyase: patB.
- L-Cystine <=> Thiocysteine. L-Cystine + H2O <=> Pyruvate + Ammonia + Thiocysteine (R02408, EC 4.4.1.13). Catalysed by cysteine-S-conjugate beta-lyase: patB.
- L-Cysteate <=> 3-Sulfopyruvate. L-Cysteate + 2-Oxoglutarate <=> 3-Sulfopyruvate + L-Glutamate (R02433, EC 2.6.1.1). Catalysed by aspartate aminotransferase: SAMEA4530647_1114, SAMEA4530647_1129.
- D-Alanine <=> D-Alanyl-D-alanine. ATP + 2 D-Alanine <=> ADP + Orthophosphate + D-Alanyl-D-alanine (R01150, EC 6.3.2.4). Catalysed by D-alanine-D-alanine ligase: ddl_1 (SAMEA4530647_0149), ddl_2 (SAMEA4530647_0574).
- 3-Sulfinylpyruvate <=> 3-Sulfino-L-alanine. 3-Sulfino-L-alanine + 2-Oxoglutarate <=> 3-Sulfinylpyruvate + L-Glutamate (R02619, EC 2.6.1.1). Catalysed by aspartate aminotransferase: SAMEA4530647_1114, SAMEA4530647_1129.
- L-Cysteine + [Enzyme]-cysteine <=> [Enzyme]-S-sulfanylcysteine. [Enzyme]-cysteine + L-Cysteine <=> [Enzyme]-S-sulfanylcysteine + L-Alanine (R07460, EC 2.8.1.7). Catalysed by cysteine desulfurase: iscS (SAMEA4530647_0873).
- Pyruvate <=> (R)-Lactate. (R)-Lactate + 2 NAD+ + 2 Reduced ferredoxin <=> Pyruvate + 2 NADH + 2 Oxidized ferredoxin (R13049, EC 1.1.1.436). Catalysed by lactate dehydrogenase (NAD+,ferredoxin) subunit LctD: SAMEA4530647_0782; lactate dehydrogenase (NAD+,ferredoxin) subunit LctC: etfA_1 (SAMEA4530647_0781); lactate dehydrogenase (NAD+,ferredoxin) subunit LctB: etfB_1 (SAMEA4530647_0780).
- Pyruvate <=> (S)-Lactate. (S)-Lactate + 2 NAD+ + 2 Reduced ferredoxin <=> Pyruvate + 2 NADH + 2 Oxidized ferredoxin (R13050, EC 1.1.1.436). Catalysed by lactate dehydrogenase (NAD+,ferredoxin) subunit LctD: SAMEA4530647_0782; lactate dehydrogenase (NAD+,ferredoxin) subunit LctC: etfA_1; lactate dehydrogenase (NAD+,ferredoxin) subunit LctB: etfB_1.
- Mercaptopyruvate <=> L-Cysteine. L-Cysteine + 2-Oxoglutarate <=> Mercaptopyruvate + Glutamate (R00896, EC 2.6.1.1). Catalysed by aspartate aminotransferase: SAMEA4530647_1114, SAMEA4530647_1129.
- Phosphoenolpyruvate <=> Pyruvate. Nucleoside triphosphate + Pyruvate <=> NDP + Phosphoenolpyruvate (R02320, EC 2.7.1.40). Catalysed by pyruvate kinase: pyk.
- Oxaloacetate <=> Pyruvate. Oxaloacetate + 2 Sodium cation <=> Pyruvate + CO2 + 2 Sodium cation (R12212, EC 7.2.4.2). Catalysed by carboxybiotin decarboxylase: gcdB (SAMEA4530647_0549).
- L-Threonine <=> L-Threonine O-3-phosphate. L-Threonine + ATP <=> L-Threonine O-3-phosphate + ADP (R06531, EC 2.7.1.177). Catalysed by L-threonine kinase: SAMEA4530647_0646.
- L-Threonine O-3-phosphate <=> D-1-Aminopropan-2-ol O-phosphate. L-Threonine O-3-phosphate <=> D-1-Aminopropan-2-ol O-phosphate + CO2 (R06530, EC 4.1.1.81). Catalysed by threonine-phosphate decarboxylase: cobD_2 (SAMEA4530647_0606).
- 2-Oxoglutarate <=> Succinyl-CoA. 2-Oxoglutarate + CoA + NAD+ <=> Succinyl-CoA + CO2 + NADH + H+ (R08549, EC 1.2.1.105). Catalysed by dihydrolipoyl dehydrogenase: pdhD.
- D-Glutamate <=> D-Glutamine. D-Glutamine + H2O <=> D-Glutamate + Ammonia (R01579, EC 3.5.1.2). Catalysed by glutaminase: glsA.
- 5'-Methylthioadenosine <=> 5'-S-Methyl-5'-thioinosine. 5'-Methylthioadenosine + H2O <=> 5'-S-Methyl-5'-thioinosine + Ammonia (R09660, EC 3.5.4.31). Catalysed by 5-methylthioadenosine/S-adenosylhomocysteine deaminase: mtaD (SAMEA4530647_1908).
- 4-Hydroxybutanoic acid <=> 4-Hydroxybutyryl-CoA. 4-Hydroxybutanoic acid + Acetyl-CoA <=> 4-Hydroxybutyryl-CoA + Acetate (R05336, EC 2.8.3.-). Catalysed by 4-hydroxybutyrate CoA-transferase: scpC (SAMEA4530647_0380).
- 2-Methylpropanoyl-CoA <=> 2-Methylprop-2-enoyl-CoA. 2-Methylpropanoyl-CoA + Acceptor <=> 2-Methylprop-2-enoyl-CoA + Reduced acceptor (R02661, EC 1.3.8.1). Catalysed by butyryl-CoA dehydrogenase: SAMEA4530647_1847, SAMEA4530647_1850, SAMEA4530647_2130.
- Glycerone phosphate <=> Methylglyoxal. Glycerone phosphate <=> Methylglyoxal + Orthophosphate (R01016, EC 4.2.3.3). Catalysed by methylglyoxal synthase: mgsA (SAMEA4530647_1831).
- GTP <=> Guanosine 3'-diphosphate 5'-triphosphate. ATP + GTP <=> AMP + Guanosine 3'-diphosphate 5'-triphosphate (R00429, EC 2.7.6.5). Catalysed by GTP diphosphokinase / guanosine-3',5'-bis(diphosphate) 3'-diphosphatase: relA (SAMEA4530647_1886); GTP pyrophosphokinase: yjbM (SAMEA4530647_0199).
- Guanosine 3',5'-bis(diphosphate) <=> GDP. Guanosine 3',5'-bis(diphosphate) + H2O <=> GDP + Diphosphate (R00336, EC 3.1.7.2). Catalysed by GTP diphosphokinase / guanosine-3',5'-bis(diphosphate) 3'-diphosphatase: relA.
- GDP <=> GTP. GTP + Pyruvate <=> GDP + Phosphoenolpyruvate (R00430, EC 2.7.1.40). Catalysed by pyruvate kinase: pyk.
- GTP <=> 3',5'-Cyclic GMP. GTP <=> 3',5'-Cyclic GMP + Diphosphate (R00434, EC 4.6.1.1). Catalysed by adenylate cyclase, class 2: SAMEA4530647_0203.
- Guanine <=> GMP. GMP + Diphosphate <=> Guanine + 5-Phospho-alpha-D-ribose 1-diphosphate (R01229, EC 2.4.2.22, 2.4.2.8). Catalysed by hypoxanthine phosphoribosyltransferase: hpt_1 (SAMEA4530647_1910), hpt_2 (SAMEA4530647_2361); xanthine phosphoribosyltransferase: xpt (SAMEA4530647_2054).
- Xanthine <=> Xanthosine 5'-phosphate. Xanthosine 5'-phosphate + Diphosphate <=> Xanthine + 5-Phospho-alpha-D-ribose 1-diphosphate (R02142, EC 2.4.2.22, 2.4.2.8). Catalysed by hypoxanthine phosphoribosyltransferase: hpt_1, hpt_2; xanthine phosphoribosyltransferase: xpt.
- Xanthosine 5'-phosphate <=> Xanthosine. Xanthosine 5'-phosphate + H2O <=> Xanthosine + Orthophosphate (R02719, EC 3.1.3.5). Catalysed by 5'/3'-nucleotidase: surE; 5'-nucleotidase / UDP-sugar diphosphatase: yhcR.
- Xanthosine <=> Xanthine. Xanthosine + Orthophosphate <=> Xanthine + alpha-D-Ribose 1-phosphate (R02297, EC 2.4.2.1). Catalysed by purine-nucleoside phosphorylase: punA; purine-nucleoside phosphorylase: deoD.
- dGTP <=> dGMP. dGTP + H2O <=> dGMP + Diphosphate (R01855, EC 3.6.1.-). Catalysed by XTP/dITP diphosphohydrolase: SAMEA4530647_2078.
- dGTP <=> Deoxyguanosine. dGTP + H2O <=> Deoxyguanosine + Triphosphate (R01856, EC 3.1.5.1). Catalysed by dGTPase: dgt (SAMEA4530647_1778).
- Deoxyguanosine <=> dGMP. dGMP + H2O <=> Deoxyguanosine + Orthophosphate (R01968, EC 3.1.3.5). Catalysed by 5'/3'-nucleotidase: surE; 5'-nucleotidase / UDP-sugar diphosphatase: yhcR.
- Deoxyguanosine <=> Guanine. Deoxyguanosine + Orthophosphate <=> Guanine + 2-Deoxy-D-ribose 1-phosphate (R01969, EC 2.4.2.1). Catalysed by purine-nucleoside phosphorylase: punA; purine-nucleoside phosphorylase: deoD.
- GTP <=> dGTP. GTP + Formate <=> dGTP + CO2 + H2O (R11633, EC 1.1.98.6). Catalysed by ribonucleoside-triphosphate reductase (formate): nrdD (SAMEA4530647_0115).
- Tetrahydrofolate <=> Folinic acid. Folinic acid + L-Glutamate <=> Tetrahydrofolate + N-Formyl-L-glutamate (R03189, EC 2.1.2.5). Catalysed by glutamate formiminotransferase / 5-formyltetrahydrofolate cyclo-ligase: SAMEA4530647_1981.
- Folinic acid <=> 5,10-Methenyltetrahydrofolate. ATP + Folinic acid + H+ <=> ADP + Orthophosphate + 5,10-Methenyltetrahydrofolate (R02301, EC 6.3.3.2). Catalysed by glutamate formiminotransferase / 5-formyltetrahydrofolate cyclo-ligase: SAMEA4530647_1981; 5-formyltetrahydrofolate cyclo-ligase: SAMEA4530647_0834.
- Tetrahydrofolate <=> 10-Formyltetrahydrofolate. L-Methionyl-tRNA + 10-Formyltetrahydrofolate <=> Tetrahydrofolate + N-Formylmethionyl-tRNA (R03940, EC 2.1.2.9). Catalysed by methionyl-tRNA formyltransferase: fmt (SAMEA4530647_1033).
- Tetrahydrofolate <=> 5,10-Methenyltetrahydrofolate. 5'-Phosphoribosylglycinamide + 5,10-Methenyltetrahydrofolate + H2O <=> 5'-Phosphoribosyl-N-formylglycinamide + Tetrahydrofolate (R04326, EC 2.1.2.2). Catalysed by phosphoribosylglycinamide formyltransferase 1: purN.
- Adenosine <=> Adenine. Adenosine + Orthophosphate <=> Adenine + alpha-D-Ribose 1-phosphate (R01561, EC 2.4.2.1). Catalysed by purine-nucleoside phosphorylase: punA; purine-nucleoside phosphorylase: deoD.
- AMP <=> Adenine. AMP + Diphosphate <=> Adenine + 5-Phospho-alpha-D-ribose 1-diphosphate (R00190, EC 2.4.2.7). Catalysed by adenine phosphoribosyltransferase: apt (SAMEA4530647_1887).
- ATP <=> 3',5'-Cyclic AMP. ATP <=> 3',5'-Cyclic AMP + Diphosphate (R00089, EC 4.6.1.1). Catalysed by adenylate cyclase, class 2: SAMEA4530647_0203.
- 3',5'-Cyclic AMP <=> AMP. 3',5'-Cyclic AMP + H2O <=> AMP (R00191, EC 3.1.4.53). Catalysed by 3',5'-cyclic-AMP phosphodiesterase: sbcD_1 (SAMEA4530647_0482).
- dATP <=> dADP. dATP + Pyruvate <=> dADP + Phosphoenolpyruvate (R01138, EC 2.7.1.40). Catalysed by pyruvate kinase: pyk.
- dADP <=> dAMP. ATP + dAMP <=> ADP + dADP (R01547, EC 2.7.4.3). Catalysed by adenylate kinase: adk.
- dAMP <=> Deoxyadenosine. dAMP + H2O <=> Deoxyadenosine + Orthophosphate (R02088, EC 3.1.3.5). Catalysed by 5'/3'-nucleotidase: surE; 5'-nucleotidase / UDP-sugar diphosphatase: yhcR.
- Deoxyadenosine <=> Adenine. Deoxyadenosine + Orthophosphate <=> Adenine + 2-Deoxy-D-ribose 1-phosphate (R02557, EC 2.4.2.1). Catalysed by purine-nucleoside phosphorylase: punA; purine-nucleoside phosphorylase: deoD.
- ATP <=> dATP. ATP + Formate <=> dATP + CO2 + H2O (R11634, EC 1.1.98.6). Catalysed by ribonucleoside-triphosphate reductase (formate): nrdD.
- Sulfite <=> Hydrogen sulfide. Sulfite + 3 NADH + 3 H+ <=> Hydrogen sulfide + 3 NAD+ + 3 H2O (R10146). Catalysed by anaerobic sulfite reductase subunit C: SAMEA4530647_2184; anaerobic sulfite reductase subunit A: SAMEA4530647_2186; anaerobic sulfite reductase subunit B: pyrK_3.
- L-Methionine <=> Methanethiol. L-Methionine + H2O <=> Methanethiol + Ammonia + 2-Oxobutanoate (R00654, EC 4.4.1.11). Catalysed by methionine-gamma-lyase: megL_1 (SAMEA4530647_1478), megL_2 (SAMEA4530647_2231).
- Cob(I)yrinate a,c diamide <=> Adenosyl cobyrinate a,c diamide. Cob(I)yrinate a,c diamide + ATP <=> Adenosyl cobyrinate a,c diamide + Triphosphate (R05220, EC 2.5.1.17). Catalysed by cob(I)alamin adenosyltransferase: cobO_1, cobO_2.
- 1-(5'-Phosphoribosyl)-5-amino-4-imidazolecarboxamide <=> 5-Amino-4-imidazolecarboxyamide. 1-(5'-Phosphoribosyl)-5-amino-4-imidazolecarboxamide + Diphosphate <=> 5-Amino-4-imidazolecarboxyamide + 5-Phospho-alpha-D-ribose 1-diphosphate (R04378, EC 2.4.2.7). Catalysed by adenine phosphoribosyltransferase: apt.
- Hypoxanthine <=> Deoxyinosine. Deoxyinosine + Orthophosphate <=> Hypoxanthine + 2-Deoxy-D-ribose 1-phosphate (R02748, EC 2.4.2.1). Catalysed by purine-nucleoside phosphorylase: punA; purine-nucleoside phosphorylase: deoD.
- IMP <=> Hypoxanthine. IMP + Diphosphate <=> Hypoxanthine + 5-Phospho-alpha-D-ribose 1-diphosphate (R01132, EC 2.4.2.8). Catalysed by hypoxanthine phosphoribosyltransferase: hpt_1, hpt_2.
- Dimethylallyl diphosphate <=> tRNA containing 6-isopentenyladenosine. Dimethylallyl diphosphate + tRNA adenine <=> Diphosphate + tRNA containing 6-isopentenyladenosine (R01122, EC 2.5.1.75). Catalysed by tRNA dimethylallyltransferase: miaA (SAMEA4530647_1123).
- 2-Oxobutanoate <=> Propanoyl-CoA. 2 Oxidized ferredoxin + 2-Oxobutanoate + CoA <=> 2 Reduced ferredoxin + Propanoyl-CoA + CO2 + 2 H+ (R01199, EC 1.2.7.1). Catalysed by pyruvate ferredoxin oxidoreductase alpha subunit: porA_3; pyruvate ferredoxin oxidoreductase beta subunit: porB; pyruvate ferredoxin oxidoreductase delta subunit: porD; pyruvate ferredoxin oxidoreductase gamma subunit: porC.
- 2-Oxobutanoate <=> Propanoyl-CoA. 2-Oxobutanoate + CoA <=> Propanoyl-CoA + Formate (R06987, EC 2.3.1.54). Catalysed by formate C-acetyltransferase: pflB.
- D-Fructose 1-phosphate <=> Glycerone phosphate. D-Fructose 1-phosphate <=> Glycerone phosphate + D-Glyceraldehyde (R02568, EC 4.1.2.13). Catalysed by fructose-bisphosphate aldolase, class II: fba.
- beta-D-Glucose <=> beta-D-Glucose 6-phosphate. ATP + beta-D-Glucose <=> ADP + beta-D-Glucose 6-phosphate (R01600, EC 2.7.1.2). Catalysed by glucokinase: glcK.
- alpha-D-Glucose 6-phosphate <=> alpha-D-Glucose. Protein N(pi)-phospho-L-histidine + D-Glucose <=> Protein histidine + alpha-D-Glucose 6-phosphate (R02738, EC 2.7.1.199). Catalysed by glucose PTS system EIICBA or EIICB component: ptsG (SAMEA4530647_0135).
- CTP <=> CMP. CTP + H2O <=> CMP + Diphosphate (R00515, EC 3.6.1.-). Catalysed by nucleoside triphosphate pyrophosphatase: maf (SAMEA4530647_1841).
- CMP <=> Cytidine. CMP + H2O <=> Cytidine + Orthophosphate (R00511, EC 3.1.3.5). Catalysed by 5'/3'-nucleotidase: surE; 5'-nucleotidase / UDP-sugar diphosphatase: yhcR.
- Cytidine <=> Uridine. Cytidine + H2O <=> Uridine + Ammonia (R01878, EC 3.5.4.5). Catalysed by cytidine deaminase: cdd (SAMEA4530647_1785).
- Uridine <=> Uracil. Uridine + H2O <=> Uracil + D-Ribose (R01080, EC 3.2.2.3, 3.2.2.8). Catalysed by non-specific riboncleoside hydrolase: rihC (SAMEA4530647_0480).
- Cytidine <=> Cytosine. Cytidine + H2O <=> Cytosine + D-Ribose (R02137, EC 3.2.2.8). Catalysed by non-specific riboncleoside hydrolase: rihC.
- Cytidine <=> Cytosine. Cytidine + Orthophosphate <=> Cytosine + alpha-D-Ribose 1-phosphate (R02296, EC 2.4.2.2). Catalysed by pyrimidine-nucleoside phosphorylase: pdp.
- CMP <=> Cytidine. ATP + Cytidine <=> ADP + CMP (R00513, EC 2.7.1.48). Catalysed by uridine kinase: udk_1 (SAMEA4530647_0212), udk_2 (SAMEA4530647_0889).
- CMP <=> Cytidine. UTP + Cytidine <=> UDP + CMP (R00516). Catalysed by uridine kinase: udk_1, udk_2.
- CMP <=> Cytidine. GTP + Cytidine <=> GDP + CMP (R00517, EC 2.7.1.48). Catalysed by uridine kinase: udk_1, udk_2.
- CMP <=> Cytidine. dATP + Cytidine <=> dADP + CMP (R01548). Catalysed by uridine kinase: udk_1, udk_2.
- CMP <=> Cytidine. dGTP + Cytidine <=> dGDP + CMP (R02091). Catalysed by uridine kinase: udk_1, udk_2.
- CMP <=> Cytidine. dCTP + Cytidine <=> dCDP + CMP (R02371). Catalysed by uridine kinase: udk_1, udk_2.
- CMP <=> Cytidine. dUTP + Cytidine <=> dUDP + CMP (R02372). Catalysed by uridine kinase: udk_1, udk_2.
- CDP <=> CMP. ATP + CMP <=> ADP + CDP (R00512, EC 2.7.4.25). Catalysed by CMP/dCMP kinase: cmk (SAMEA4530647_1134).
- dUDP <=> dUMP. ATP + dUMP <=> ADP + dUDP (R02098, EC 2.7.4.9). Catalysed by dTMP kinase: tmk.
- dUMP <=> dCMP. dCMP + H2O <=> dUMP + Ammonia (R01663, EC 3.5.4.12). Catalysed by dCMP deaminase: SAMEA4530647_0166.
- dUTP <=> UTP. UTP + Formate <=> dUTP + CO2 + H2O (R11635, EC 1.1.98.6). Catalysed by ribonucleoside-triphosphate reductase (formate): nrdD.
- CTP <=> dCTP. CTP + Formate <=> dCTP + CO2 + H2O (R11636, EC 1.1.98.6). Catalysed by ribonucleoside-triphosphate reductase (formate): nrdD.
- L-Lysine <=> (3S)-3,6-Diaminohexanoate (R00461, EC 5.4.3.2). Catalysed by lysine 2,3-aminomutase: kamA (SAMEA4530647_0744).
